Fructose and mannose metabolism in an organism or community that the file does not name
Subsystem of bin_13_unicycler (gzampieri/coco_paper), a genome-scale metabolic model of an organism or community that the file does not name. It holds 3 reactions and 4 genes.
The model file names no subsystems; reactions are grouped by the subsystem or pathway that their identifiers have in BiGG, VMH, KEGG or MetaCyc, so a group may be only a fragment of its pathway.

- D-Fructose 1-phosphate <=> Dihydroxyacetone phosphate + D-Glyceraldehyde in the cytosol. D Fructose 1 phosphate D glyceraldehyde 3 phosphate lyase (EC 4.1.2.13), encoded by bin_13_unicycler__8_62.
- GTP + H+ + D-Mannose 1-phosphate => GDP-D-mannose + Diphosphate in the cytosol. Mannose 1 phosphate guanylyltransferase (EC 2.7.7.13), encoded by bin_13_unicycler__1_469.
- NAD+ + D-Sorbitol => D-Fructose + H+ + NADH in the cytosol. D sorbitol dehydrogenase  D fructose producing (EC 1.1.1.15), encoded by bin_13_unicycler__4_181 or bin_13_unicycler__8_54.